Fatty acid synthesis in Achromobacter
Subsystem of Fig3A_workspace (cristalzucsd/Achromobacter_xylosoxidans), a genome-scale metabolic model of Achromobacter. It holds 4 reactions and 4 genes.
The model file names no subsystems; reactions are grouped by the subsystem or pathway that their identifiers have in BiGG, VMH, KEGG or MetaCyc, so a group may be only a fragment of its pathway.

1. Fatty acid biosynthesis (n-C14:1) (R_FASC141ACP)
   Dodecanoyl-ACP (n-C12:0ACP) + 2 H+ + Malonyl-[acyl-carrier protein] + NADPH => Acyl carrier protein + CO2 + H2O + NADP+ + Cis-tetradec-7-enoyl-[acyl-carrier protein] (n-C14:1)  (cytosol)
   Genes: (G_fig_222_273_peg_4291 and G_fig_222_273_peg_4808) or (G_fig_222_273_peg_4808 and G_fig_222_273_peg_902)

2. B-ketoacyl synthetase (octadecanoate) (R_KAS13), EC 2.3.1.41
   Acetyl-CoA + 23 H+ + 8 Malonyl CoA + 16 NADPH => 8 CO2 + 9 CoA + 7 H2O + 16 NADP+ + Octadecanoate (n-C18:0)  (cytosol)
   Genes: G_fig_222_273_peg_5420

3. B-ketoacyl synthetase (n-C18:1) (R_KAS17)
   Acetyl-CoA + 22 H+ + 8 Malonyl CoA + 15 NADPH => 8 CO2 + 9 CoA + 7 H2O + 15 NADP+ + Octadecenoate (n-C18:1)  (cytosol)
   Genes: G_fig_222_273_peg_5420

4. B-ketoacyl synthetase (n-C16:1) (R_KAS7)
   Acetyl-CoA + 19 H+ + 7 Malonyl CoA + 13 NADPH => 7 CO2 + 8 CoA + 6 H2O + Hexadecenoate (n-C16:1) + 13 NADP+  (cytosol)
   Genes: G_fig_222_273_peg_5420